Glutamate metabolism in Escherichia coli str. K-12 substr. MG1655
Subsystem of iML1515_NMN_heterolactic_anaerobic (SystemsBioinformatics/CatProductsAnalysis), a genome-scale metabolic model of Escherichia coli str. K-12 substr. MG1655. It holds 6 reactions and 9 genes.
The model file names no subsystems; reactions are grouped by the subsystem or pathway that their identifiers have in BiGG, VMH, KEGG or MetaCyc, so a group may be only a fragment of its pathway.

- L-Glutamine + H2O -> L-Glutamate + Ammonium in the periplasm. Glutaminase (EC 6.3.5.2, 4.3.3.6, 6.3.5.5, 1.4.7.1, 6.3.5.4, 3.5.1.2, 6.3.4.2, 1.4.1.13, 3.5.1.38), encoded by ansB.
- L-Glutamine + H2O -> L-Glutamate + Ammonium in the cytosol. Glutaminase (EC 6.3.5.2, 4.3.3.6, 6.3.5.5, 1.4.7.1, 6.3.5.4, 3.5.1.2, 6.3.4.2, 1.4.1.13, 3.5.1.38), encoded by glsA or glsB.
- L-Glutamate + H+ -> 4-Aminobutanoate + CO2 in the cytosol. Glutamate Decarboxylase (EC 4.1.1.15), encoded by gadA or gadB.
- L-Glutamate + H2O + Nicotinamide adenine dinucleotide phosphate <-> 2-Oxoglutarate + H+ + Nicotinamide adenine dinucleotide phosphate - reduced + Ammonium in the cytosol. Glutamate dehydrogenase (NADP) (EC 1.4.1.13, 1.4.1.3, 1.4.1.4), encoded by gdhA or (gltD and gltB).
- 2-Oxoglutarate + L-Glutamine + H+ + Nicotinamide adenine dinucleotide phosphate - reduced -> 2 L-Glutamate + Nicotinamide adenine dinucleotide phosphate in the cytosol. Glutamate synthase (NADPH) (EC 1.4.1.13), encoded by gltD and gltB.
- ATP + L-Glutamate + Ammonium -> ADP + L-Glutamine + H+ + Phosphate in the cytosol. Glutamine synthetase (EC 6.3.1.2), encoded by glnA.

Genes: glsA, glsB, gadA, gadB, ansB, gdhA, gltD, gltB, glnA